One subsystem of EMBL GEMs Corynebacterium variabile DSM 44702, a genome-scale metabolic model of Corynebacterium variabile DSM 44702: 11 reactions and 12 genes.
The model file names no subsystems; reactions are grouped by the subsystem or pathway that their identifiers have in BiGG, VMH, KEGG or MetaCyc, so a group may be only a fragment of its pathway.

reaction | equation | compartment | EC | gene rule | PMID
Alanine glyoxylate aminotransferase  irreversible | L-Alanine + Glyoxylate <-> Glycine + Pyruvate | cytosol | 2.6.1.44 | WP_041629976.1 | -
Glycine hydroxymethyltransferase, reversible | L-Serine + 5,6,7,8-Tetrahydrofolate <-> Glycine + H2O + 5,10-Methylenetetrahydrofolate | cytosol | 2.1.2.1 | glyA [WP_014010446_1] | -
Glycine C-acetyltransferase | Acetyl-CoA + Glycine <-> L-2-Amino-3-oxobutanoate + Coenzyme A | cytosol | 2.3.1.37 | WP_081465787.1 | -
D-serine dehydrogenase | Nicotinamide adenine dinucleotide phosphate + D-Serine <-> 2-Aminomalonate semialdehyde + H+ + Nicotinamide adenine dinucleotide phosphate - reduced | cytosol | - | CVA01_RS02000 [WP_014008723_1] | -
L-serine dehydrogenase | Nicotinamide adenine dinucleotide phosphate + L-Serine <-> 2-Aminomalonate semialdehyde + H+ + Nicotinamide adenine dinucleotide phosphate - reduced | cytosol | 1.1.1.276 | CVA01_RS02000 [WP_014008723_1] | -
Glycerate kinase | ATP + (R)-Glycerate -> D-Glycerate 2-phosphate + ADP + H+ | cytosol | 2.7.1.31 | WP_014009527.1 | -
Phosphoglycerate dehydrogenase | 3-Phospho-D-glycerate + Nicotinamide adenine dinucleotide -> 3-Phosphohydroxypyruvate + H+ + Nicotinamide adenine dinucleotide - reduced | cytosol | 1.1.1.95 | serA [WP_014010294_1] | -
Phosphoserine transaminase | 3-Phosphohydroxypyruvate + L-Glutamate -> 2-Oxoglutarate + O-Phospho-L-serine | cytosol | 2.6.1.52 | WP_014009173.1 | -
Phosphoserine phosphatase (L-serine) | H2O + O-Phospho-L-serine -> Phosphate + L-Serine | cytosol | 3.1.3.3 | serB [WP_014009265_1] or CVA01_RS06595 [WP_041630006_1] or WP_081465845.1 | -
L-serine deaminase | L-Serine -> Ammonium + Pyruvate | cytosol | 4.3.1.19 | ilvA [WP_014010320_1] or WP_014010554.1 | -
D-serine deaminase | D-Serine -> Ammonium + Pyruvate | cytosol | 4.3.1.18 | WP_014010554.1 | -

Subsystem: Glycine and Serine Metabolism